A KEGG organism pathway
Organism: Staphylococcus aureus subsp. aureus COL (MRSA) (Prokaryotes > Bacteria > Bacilli > Staphylococcus)
Projected from a reference pathway through KEGG orthologs, so not all of it need apply to this organism.

[Genes]
- rpoB (SACOL0588): DNA-directed RNA polymerase, beta subunit [K03043; EC 2.7.7.6]
- rpoC (SACOL0589): DNA-directed RNA polymerase, beta' subunit [K03046; EC 2.7.7.6]
- rpoA (SACOL2213): DNA-directed RNA polymerase, alpha subunit [K03040; EC 2.7.7.6]
- rpoZ (SACOL1222): DNA-directed RNA polymerase, omega subunit [K03060; EC 2.7.7.6]
- rpoE (SACOL2120): DNA-directed RNA polymerase, delta subunit [K03048]

Name of this pathway: RNA polymerase - Staphylococcus aureus subsp. aureus COL (MRSA)
KEGG pathway sac03020
Class: Genetic Information Processing > Transcription
